Pathway: Teichoic acid biosynthesis - Mycobacterium tuberculosis CAS/NITR204
KEGG pathway mtuc00552
Organism: Mycobacterium tuberculosis CAS/NITR204 (Prokaryotes > Bacteria > Actinomycetota > Mycobacterium)
Genes are placed on KEGG's reference pathway by orthology. The organism may not use every step.
Class: Metabolism > Glycan biosynthesis and metabolism

Reactions
* di-trans,poly-cis-Undecaprenyl diphosphate => di-trans,poly-cis-Undecaprenyl phosphate. di-trans,poly-cis-Undecaprenyl diphosphate + H2O <=> di-trans,poly-cis-Undecaprenyl phosphate + Orthophosphate (R05627, EC 3.6.1.27). Catalysed by undecaprenyl-diphosphatase: J113_14805.
* UDP-N-acetyl-D-glucosamine + di-trans,poly-cis-Undecaprenyl phosphate => N-Acetyl-alpha-D-glucosaminyl-diphospho-ditrans,octacis-undecaprenol. UDP-N-acetyl-D-glucosamine + di-trans,poly-cis-Undecaprenyl phosphate <=> N-Acetyl-alpha-D-glucosaminyl-diphospho-ditrans,octacis-undecaprenol + UMP (R12859, EC 2.7.8.33). Catalysed by UDP-GlcNAc:undecaprenyl-phosphate/decaprenyl-phosphate GlcNAc-1-phosphate transferase: J113_09090.
